v4.1.2 (Halion1/dFBA-Y.lipo): Purine metabolism
Organism: Yarrowia lipolytica
85 reactions and 52 genes.

1. 3',5'-cyclic-nucleotide phosphodiesterase, EC 3.1.4.53
   3',5'-cyclic dAMP + H2O → dAMP + H+  (cytoplasm)
   Genes: YALI0A08041g
   Note: Reaction included due to orthology with S. cerevisiae gene, added by getModelFromHomology

2. 3',5'-cyclic-nucleotide phosphodiesterase, EC 3.1.4.53
   3',5'-cyclic IMP + H2O → H+ + IMP  (cytoplasm)
   Genes: YALI0A08041g
   Note: Reaction included due to orthology with S. cerevisiae gene, added by getModelFromHomology

3. 5'-nucleotidase (IMP), EC 3.1.3.99
   H2O + IMP → inosine + phosphate  (cytoplasm)
   Genes: YALI0E11913g
   Evidence: PMID 12735798
   KEGG R01126
   Note: Reaction included due to orthology and bidirectional BLAST with S. cerevisiae gene, added by getModelFromHomology

4. inosine phosphorylase, EC 2.4.2.1
   inosine + phosphate ⇌ alpha-D-ribose 1-phosphate + hypoxanthine  (cytoplasm)
   Genes: YALI0F30129g
   Evidence: PMID 23670538
   Note: Reaction included due to orthology and bidirectional BLAST with S. cerevisiae gene, added by getModelFromHomology

5. phosphopentomutase, EC 5.4.2.2, 5.4.2.7
   alpha-D-ribose 1-phosphate ⇌ ribose-5-phosphate  (cytoplasm)
   Genes: YALI0E02090g or YALI0E02244g
   Note: Reaction included due to orthology and bidirectional BLAST with S. cerevisiae gene, added by getModelFromHomology

6. phosphoribosylpyrophosphate synthetase, EC 2.7.6.1
   ATP + ribose-5-phosphate → AMP + H+ + PRPP  (cytoplasm)
   Genes: (YALI0E32351g and YALI0B00836g) or (YALI0F25047g and YALI0B13552g)
   Evidence: PMID 10212224
   Note: Reaction included due to orthology and bidirectional BLAST with S. cerevisiae gene, added by getModelFromHomology, manual curated grRules

7. adenine phosphoribosyltransferase, EC 2.4.2.7
   adenine + PRPP → AMP + diphosphate  (cytoplasm)
   Genes: YALI0D05797g
   Evidence: PMID 9864350
   KEGG R00190
   Note: Reaction included due to orthology with S. cerevisiae gene, added by getModelFromHomology

8. guanine phosphoribosyltransferase, EC 2.4.2.8
   guanine + PRPP → diphosphate + GMP  (cytoplasm)
   Genes: YALI0E16753g
   KEGG R01229
   Note: Reaction included due to orthology and bidirectional BLAST with S. cerevisiae gene, added by getModelFromHomology

9. guanylate kinase, EC 2.7.4.8
   ATP + GMP → ADP + GDP  (cytoplasm)
   Genes: YALI0C16434g
   KEGG R00332
   Note: Reaction included due to orthology with S. cerevisiae gene, added by getModelFromHomology

10. guanylate kinase (GMP:dATP), EC 2.7.4.8
   dATP + GMP ⇌ dADP + GDP  (cytoplasm)
   Genes: YALI0C16434g
   Note: Reaction included due to orthology with S. cerevisiae gene, added by getModelFromHomology

11. nucleoside diphosphate kinase, EC 2.7.4.6
   ATP + dADP → ADP + dATP  (cytoplasm)
   Genes: YALI0F09229g
   KEGG R01137
   Note: Reaction included due to orthology with S. cerevisiae gene, added by getModelFromHomology

12. hypoxanthine phosphoribosyltransferase (Hypoxanthine), EC 2.4.2.8
   hypoxanthine + PRPP → diphosphate + IMP  (cytoplasm)
   Genes: YALI0E16753g
   KEGG R01132
   Note: Reaction included due to orthology and bidirectional BLAST with S. cerevisiae gene, added by getModelFromHomology

13. adenylosuccinate synthase, EC 6.3.4.4
   GTP + IMP + L-aspartate → adenylo-succinate + GDP + 2 H+ + phosphate  (cytoplasm)
   Genes: YALI0E28963g
   KEGG R01135
   Note: Reaction included due to orthology and bidirectional BLAST with S. cerevisiae gene, added by getModelFromHomology

14. adenylosuccinate lyase, EC 4.3.2.2
   adenylo-succinate ⇌ AMP + fumarate  (cytoplasm)
   Genes: YALI0B17402g
   KEGG R01083
   Note: Reaction included due to orthology and bidirectional BLAST with S. cerevisiae gene, added by getModelFromHomology

15. IMP dehydrogenase, EC 1.1.1.205
   H2O + IMP + NAD → H+ + NADH + xanthosine-5-phosphate  (cytoplasm)
   Genes: YALI0D21530g
   Evidence: PMID 11003640
   KEGG R01130
   Note: Reaction included due to orthology and bidirectional BLAST with S. cerevisiae gene, added by getModelFromHomology

16. GMP synthase, EC 6.3.5.2
   ATP + H2O + L-glutamine + xanthosine-5-phosphate → AMP + diphosphate + GMP + 2 H+ + L-glutamate  (cytoplasm)
   Genes: YALI0B16104g
   KEGG R01231
   Note: Reaction included due to orthology and bidirectional BLAST with S. cerevisiae gene, added by getModelFromHomology

17. inosine monophosphate cyclohydrolase, EC 2.1.2.3, 3.5.4.10
   phosphoribosyl-formamido-carboxamide ⇌ H2O + IMP  (cytoplasm)
   Genes: YALI0D24409g
   KEGG R01127
   Note: Reaction included due to orthology and bidirectional BLAST with S. cerevisiae gene, added by getModelFromHomology

18. phosphoribosylpyrophosphate amidotransferase, EC 2.4.2.14
   H2O + L-glutamine + PRPP → 5-phosphoribosylamine + diphosphate + L-glutamate  (cytoplasm)
   Genes: YALI0B15304g
   KEGG R01072
   Note: Reaction included due to orthology and bidirectional BLAST with S. cerevisiae gene, added by getModelFromHomology

19. phosphoribosylglycinamidine synthetase, EC 6.3.3.1, 6.3.4.13
   5-phosphoribosylamine + ATP + L-glycine → 5-phospho-ribosyl-glycineamide + ADP + H+ + phosphate  (cytoplasm)
   Genes: YALI0F21010g
   KEGG R04144
   Note: Reaction included due to orthology and bidirectional BLAST with S. cerevisiae gene, added by getModelFromHomology

20. glycinamide ribotide transformylase, EC 2.1.2.2
   10-formyl-THF + 5-phospho-ribosyl-glycineamide → 5'-phosphoribosyl-N-formylglycineamide + H+ + THF  (cytoplasm)
   Genes: YALI0D03069g
   KEGG R04325
   Note: Reaction included due to orthology and bidirectional BLAST with S. cerevisiae gene, added by getModelFromHomology

21. 5'-phosphoribosylformyl glycinamidine synthetase, EC 6.3.5.3
   5'-phosphoribosyl-N-formylglycineamide + ATP + H2O + L-glutamine → 5'-phosphoribosyl-N-formylglycineamidine + ADP + H+ + L-glutamate + phosphate  (cytoplasm)
   Genes: YALI0F30019g
   KEGG R04463
   Note: Reaction included due to orthology and bidirectional BLAST with S. cerevisiae gene, added by getModelFromHomology

22. phopshoribosylaminoimidazole synthetase, EC 6.3.3.1, 6.3.4.13
   5'-phosphoribosyl-N-formylglycineamidine + ATP → 5'-phosphoribosyl-5-aminoimidazole + ADP + 2 H+ + phosphate  (cytoplasm)
   Genes: YALI0F21010g
   KEGG R04208
   Note: Reaction included due to orthology and bidirectional BLAST with S. cerevisiae gene, added by getModelFromHomology

23. phosphoribosylaminoimidazole-carboxylase, EC 4.1.1.21
   5'-phosphoribosyl-5-aminoimidazole + ATP + CO2 + H2O → ADP + H+ + phosphate + phosphoribosyl-carboxy-aminoimidazole  (cytoplasm)
   Genes: YALI0B23188g
   KEGG R04209
   Note: Reaction included due to orthology and bidirectional BLAST with S. cerevisiae gene, added by getModelFromHomology

24. phosphoribosyl amino imidazolesuccinocarbozamide synthetase, EC 6.3.2.6
   ATP + L-aspartate + phosphoribosyl-carboxy-aminoimidazole → 5'-phosphoribosyl-4-(N-succinocarboxamide)-5-aminoimidazole + ADP + H+ + phosphate  (cytoplasm)
   Genes: YALI0E33033g
   KEGG R04591
   Note: Reaction included due to orthology and bidirectional BLAST with S. cerevisiae gene, added by getModelFromHomology

25. adenylosuccinate lyase (AICAR), EC 4.3.2.2
   5'-phosphoribosyl-4-(N-succinocarboxamide)-5-aminoimidazole → AICAR + fumarate  (cytoplasm)
   Genes: YALI0B17402g
   KEGG R04559
   Note: Reaction included due to orthology and bidirectional BLAST with S. cerevisiae gene, added by getModelFromHomology

26. phosphoribosylaminoimidazolecarboxamide formyltransferase, EC 2.1.2.3, 3.5.4.10
   10-formyl-THF + AICAR ⇌ phosphoribosyl-formamido-carboxamide + THF  (cytoplasm)
   Genes: YALI0D24409g
   KEGG R04560
   Note: Reaction included due to orthology and bidirectional BLAST with S. cerevisiae gene, added by getModelFromHomology

27. glycinamide ribonucleotide transformylase, EC 2.1.2.-
   5-phospho-ribosyl-glycineamide + ATP + formate → 5'-phosphoribosyl-N-formylglycineamide + ADP + phosphate  (cytoplasm)
   Genes: YALI0B23188g
   Note: Reaction curated by previous model reconstruction (iNL895, iYL619_PCP, etc.)

28. guanosine phosphorylase, EC 2.4.2.1
   guanosine + phosphate ⇌ alpha-D-ribose 1-phosphate + guanine  (cytoplasm)
   Genes: YALI0F30129g
   Evidence: PMID 23670538
   Note: Reaction included due to orthology and bidirectional BLAST with S. cerevisiae gene, added by getModelFromHomology

29. guanine deaminase, EC 3.5.4.3
   guanine + H+ + H2O → 9H-xanthine + ammonium  (cytoplasm)
   Genes: YALI0E25740g
   Evidence: PMID 15565584
   Note: Reaction included due to orthology and bidirectional BLAST with S. cerevisiae gene, added by getModelFromHomology

30. xanthine dehydrogenase, EC 1.17.1.4
   9H-xanthine + H2O + NAD → H+ + NADH + urate  (cytoplasm)
   Genes: YALI0A06974g
   Note: Manual curation from iYali4

31. urate oxidase, EC 1.7.3.3
   H2O + oxygen + urate → hydrogen peroxide + 5-hydroxyisourate  (cytoplasm)
   Genes: YALI0F09251g
   Note: Manual curation from iYali4

32. hydroxyisourate hydrolase, EC 3.5.2.17
   H2O + 5-hydroxyisourate → OHCU  (cytoplasm)
   Genes: YALI0F22605g
   Note: Manual curation from iYali4

33. OHCU decarboxylase, EC 4.1.1.97
   OHCU ⇌ allantoin + CO2  (cytoplasm)
   Genes: YALI0A01111g
   Note: Manual curation from iYali4

34. allantoinase, reaction, EC 3.5.2.5
   allantoin + H2O ⇌ allantoate + H+  (cytoplasm)
   Genes: YALI0F23243g
   Evidence: PMID 4604238
   KEGG R02424
   Note: Reaction included due to orthology and bidirectional BLAST with S. cerevisiae gene, added by getModelFromHomology

35. allantoate amidinohydrolase, EC 3.5.3.4
   allantoate + H2O ⇌ urea + ureidoglycolic acid  (cytoplasm)
   Genes: YALI0D18337g
   Evidence: PMID 4604238
   Note: Reaction included due to orthology and bidirectional BLAST with S. cerevisiae gene, added by getModelFromHomology

36. ureidoglycolate hydrolase, EC 4.3.2.3
   2 H+ + H2O + ureidoglycolic acid → 2 ammonium + CO2 + glyoxylate  (cytoplasm)
   Genes: YALI0F06710g
   Evidence: PMID 1776360
   Note: Reaction included due to orthology with S. cerevisiae gene, added by getModelFromHomology

37. 3',5'-cyclic-nucleotide phosphodiesterase, EC 3.1.4.53
   3',5'-cyclic CMP + H2O → CMP + H+  (cytoplasm)
   Genes: YALI0A08041g
   Note: Reaction included due to orthology with S. cerevisiae gene, added by getModelFromHomology

38. adenosine kinase, EC 2.7.1.20
   adenosine + ATP → ADP + AMP + H+  (cytoplasm)
   Genes: YALI0F23463g
   KEGG R00185
   Note: Reaction included due to orthology and bidirectional BLAST with S. cerevisiae gene, added by getModelFromHomology

39. adenosine monophosphate deaminase, EC 3.5.4.6
   AMP + H+ + H2O → ammonium + IMP  (cytoplasm)
   Genes: YALI0E11495g
   Note: Reaction included due to orthology and bidirectional BLAST with S. cerevisiae gene, added by getModelFromHomology

40. adenylate cyclase, EC 4.6.1.1
   ATP → 3',5'-cyclic AMP + diphosphate  (cytoplasm)
   Genes: YALI0B18759g
   KEGG R00089
   Note: Reaction included due to orthology with S. cerevisiae gene, added by getModelFromHomology

41. 3',5'-cyclic-nucleotide phosphodiesterase, EC 3.1.4.17, 3.1.4.53
   3',5'-cyclic AMP + H2O → AMP + H+  (cytoplasm)
   Genes: YALI0A08041g or YALI0E32527g
   KEGG R00191
   Note: Reaction included due to orthology with S. cerevisiae gene, added by getModelFromHomology

42. adenylate kinase, EC 2.7.4.3
   AMP + ATP → 2 ADP  (cytoplasm)
   Genes: YALI0B00704g
   KEGG R00127
   Note: Reaction included due to bidirectional BLAST with S. cerevisiae gene, added by getModelFromHomology

43. adenylate kinase, EC 2.7.4.10
   AMP + ATP → 2 ADP  (mitochondrion)
   Genes: YALI0F26521g
   KEGG R00127
   Note: Reaction included due to orthology and bidirectional BLAST with S. cerevisiae gene, added by getModelFromHomology

44. adenylate kinase (GTP), EC 2.7.4.10
   AMP + GTP ⇌ ADP + GDP  (mitochondrion)
   Genes: YALI0F26521g
   Note: Reaction included due to orthology and bidirectional BLAST with S. cerevisiae gene, added by getModelFromHomology

45. ATP adenylyltransferase, EC 2.7.7.5, 2.7.7.53
   ADP + ATP + H+ → P(1),P(4)-bis(5'-adenosyl) tetraphosphate + phosphate  (cytoplasm)
   Genes: YALI0F30349g
   KEGG R00126
   Note: Reaction included due to orthology with S. cerevisiae gene, added by getModelFromHomology

46. Ap4A hydrolase, EC 3.6.1.29
   H2O + P(1),P(4)-bis(5'-adenosyl) tetraphosphate ⇌ 2 ADP + 2 H+  (cytoplasm)
   Genes: YALI0E32736g
   KEGG R00125
   Note: Reaction curated in iYali4.0

47. ATPase, cytosolic, EC 3.6.1.5, 3.6.3.6
   ATP [cytoplasm] + H2O [cytoplasm] → ADP [cytoplasm] + H+ [extracellular] + phosphate [cytoplasm]
   Genes: YALI0B22066g
   Evidence: PMID 10409709
   Note: Reaction included due to orthology and bidirectional BLAST with S. cerevisiae gene, added by getModelFromHomology, manual curated grRules

48. nucleoside diphosphatase, EC 3.6.1.5
   ADP + H2O → AMP + H+ + phosphate  (cytoplasm)
   Genes: YALI0C19712g
   Evidence: PMID 10409709
   KEGG R00122
   Note: Reaction included due to orthology and bidirectional BLAST with S. cerevisiae gene, added by getModelFromHomology

49. nucleoside diphosphatase, EC 3.6.1.5
   GDP + H2O → GMP + H+ + phosphate  (cytoplasm)
   Genes: YALI0C19712g
   Evidence: PMID 10409709
   KEGG R00328
   Note: Reaction included due to orthology and bidirectional BLAST with S. cerevisiae gene, added by getModelFromHomology

50. nucleoside diphosphatase, EC 3.6.1.5
   H2O + UDP → H+ + phosphate + UMP  (cytoplasm)
   Genes: YALI0C19712g
   Evidence: PMID 10409709
   KEGG R00155
   Note: Reaction included due to orthology and bidirectional BLAST with S. cerevisiae gene, added by getModelFromHomology

51. nucleoside diphosphate kinase, EC 2.7.4.6
   ATP + dTDP → ADP + dTTP  (cytoplasm)
   Genes: YALI0F09229g
   KEGG R02093
   Note: Reaction included due to orthology with S. cerevisiae gene, added by getModelFromHomology

52. nucleoside diphosphate kinase, EC 2.7.4.6
   ATP + GDP → ADP + GTP  (cytoplasm)
   Genes: YALI0F09229g
   KEGG R00330
   Note: Reaction included due to orthology with S. cerevisiae gene, added by getModelFromHomology

53. nucleoside diphosphate kinase, EC 2.7.4.6
   ATP + dIDP ⇌ ADP + dITP  (cytoplasm)
   Genes: YALI0F09229g
   KEGG R03530
   Note: Reaction included due to orthology with S. cerevisiae gene, added by getModelFromHomology

54. 2'-Deoxyinosine-5'-triphosphate pyrophosphohydrolase, EC 3.6.1.19
   dITP + H2O → diphosphate + H+ + 2'-deoxyinosine-5-phosphate  (cytoplasm)
   Genes: YALI0B22924g
   Note: Reaction included from KEGG

55. nucleoside diphosphate kinase, EC 2.7.4.6
   ATP + dUDP ⇌ ADP + dUTP  (cytoplasm)
   Genes: YALI0F09229g
   KEGG R02331
   Note: Reaction included due to orthology with S. cerevisiae gene, added by getModelFromHomology

56. nucleoside triphosphatase, EC 3.6.1.5
   GTP + H2O → GDP + H+ + phosphate  (cytoplasm)
   Genes: YALI0C19712g
   Evidence: PMID 10409709
   Note: Reaction included due to orthology and bidirectional BLAST with S. cerevisiae gene, added by getModelFromHomology

57. nucleoside-diphosphate kinase (ATP:UDP), EC 2.7.4.6
   ATP + UDP → ADP + UTP  (cytoplasm)
   Genes: YALI0F09229g
   KEGG R00156
   Note: Reaction included due to orthology with S. cerevisiae gene, added by getModelFromHomology

58. nucleoside triphosphatase, EC 3.6.1.5
   H2O + UTP → H+ + phosphate + UDP  (cytoplasm)
   Genes: YALI0C19712g
   Evidence: PMID 10409709
   KEGG R00159
   Note: Reaction included due to orthology and bidirectional BLAST with S. cerevisiae gene, added by getModelFromHomology

59. phosphoglucomutase, EC 5.4.2.2
   D-glucose 6-phosphate ⇌ D-glucose 1-phosphate  (cytoplasm)
   Genes: YALI0E02090g
   Evidence: PMID 18042468, 8119301
   KEGG R08639
   Note: Reaction included due to orthology and bidirectional BLAST with S. cerevisiae gene, added by getModelFromHomology

60. purine-nucleoside phosphorylase, EC 2.4.2.1, 2.4.2.28, 3.2.2.3
   nicotinamide ribose + phosphate → alpha-D-ribose 1-phosphate + H+ + nicotinamide  (cytoplasm)
   Genes: YALI0F03597g and YALI0B13420g and YALI0F30129g
   Evidence: PMID 17482543
   Note: Reaction included due to orthology and bidirectional BLAST with S. cerevisiae gene, added by getModelFromHomology

61. guanosine phosphorylase, EC 2.4.2.1
   guanosine + phosphate ⇌ alpha-D-ribose 1-phosphate + guanine  (mitochondrion)
   Genes: YALI0F30129g
   Evidence: PMID 23670538
   Note: Reaction included due to orthology and bidirectional BLAST with S. cerevisiae gene, added by getModelFromHomology

62. pyruvate kinase, EC 2.7.1.40
   ADP + H+ + phosphoenolpyruvate → ATP + pyruvate  (cytoplasm)
   Genes: YALI0F09185g
   Evidence: PMID 6185493
   KEGG R00200
   Note: Reaction included due to orthology and bidirectional BLAST with S. cerevisiae gene, added by getModelFromHomology

63. ribonucleotide reductase, EC 1.17.4.1
   ADP + TRX1 → dADP + H2O + TRX1 disulphide  (cytoplasm)
   Genes: YALI0B03630g or YALI0D03333g or YALI0F31735g
   KEGG R02017

64. ribonucleotide reductase, EC 1.17.4.1
   ADP + TRX1 → dADP + H2O + TRX1 disulphide  (nucleus)
   Genes: YALI0B03630g or YALI0D03333g or YALI0F31735g
   KEGG R02017

65. ribonucleotide reductase, EC 1.17.4.1
   CDP + TRX1 → dCDP + H2O + TRX1 disulphide  (nucleus)
   Genes: YALI0B03630g or YALI0D03333g or YALI0F31735g
   KEGG R02024

66. ribonucleotide reductase, EC 1.17.4.1
   GDP + TRX1 → dGDP + H2O + TRX1 disulphide  (cytoplasm)
   Genes: YALI0B03630g or YALI0D03333g or YALI0F31735g
   KEGG R02019

67. deoxyguanylate kinase (dGMP:ATP), EC 2.7.4.8
   ATP + dGMP ⇌ ADP + dGDP  (cytoplasm)
   Genes: YALI0C16434g
   KEGG R02090
   Note: Reaction included due to orthology with S. cerevisiae gene, added by getModelFromHomology

68. nucleoside diphosphate kinase, EC 2.7.4.6
   ATP + dGDP → ADP + dGTP  (cytoplasm)
   Genes: YALI0F09229g
   KEGG R01857
   Note: Reaction included due to orthology with S. cerevisiae gene, added by getModelFromHomology

69. 2'-Deoxyguanosine 5'-triphosphate diphosphohydrolase, EC 3.6.1.19
   dGTP + H2O → dGMP + diphosphate + H+  (cytoplasm)
   Genes: YALI0B22924g
   Note: Reaction included from KEGG

70. ribonucleotide reductase, EC 1.17.4.1
   GDP + TRX1 → dGDP + H2O + TRX1 disulphide  (nucleus)
   Genes: YALI0B03630g or YALI0D03333g or YALI0F31735g
   KEGG R02019

71. sulfate adenylyltransferase, EC 2.7.7.4
   ATP + H+ + sulphate → 5'-adenylyl sulfate + diphosphate  (cytoplasm)
   Genes: YALI0B08184g
   Evidence: PMID 197388
   KEGG R00529
   Note: Reaction included due to orthology and bidirectional BLAST with S. cerevisiae gene, added by getModelFromHomology

72. adenylyl-sulfate kinase, EC 2.7.1.25
   5'-adenylyl sulfate + ATP → 3'-phospho-5'-adenylyl sulfate + ADP + H+  (cytoplasm)
   Genes: YALI0E00418g
   Evidence: PMID 1654509
   KEGG R00509
   Note: Reaction included due to orthology with S. cerevisiae gene, added by getModelFromHomology

73. ADP-ribose ribophosphohydrolase, EC 3.6.1.13
   H2O + ADP-ribose → AMP + 2 H+ + ribose-5-phosphate  (cytoplasm)
   Genes: YALI0F26125g
   Note: Reaction curated by previous model reconstruction (iNL895, iYL619_PCP, etc.)

74. GTP diphosphohydrolase (diphosphate-forming);, EC 3.6.1.19
   GTP + H2O → diphosphate + GMP + H+  (cytoplasm)
   Genes: YALI0B22924g
   Note: Reaction included from KEGG

75. GTP diphosphate-lyase (cyclizing; 3',5'-cyclic-GMP-forming), EC 4.6.1.1
   GTP + H2O → 3',5'-cyclic GMP + diphosphate + H+  (cytoplasm)
   Genes: YALI0B18759g
   Note: Reaction included from KEGG

76. 3',5'-cyclic-nucleotide phosphodiesterase, EC 3.1.4.53
   3',5'-cyclic GMP + H2O → GMP + H+  (cytoplasm)
   Genes: YALI0A08041g
   KEGG R01234
   Note: Reaction included due to orthology with S. cerevisiae gene, added by getModelFromHomology

77. nucleoside diphosphatase, EC 3.6.1.5
   CDP + H2O → CMP + H+ + phosphate  (cytoplasm)
   Genes: YALI0C19712g
   KEGG R00514
   Note: Reaction included due to orthology and bidirectional BLAST with S. cerevisiae gene, added by getModelFromHomology

78. nucleoside diphosphatase, EC 3.6.1.5
   H2O + IDP → H+ + IMP + phosphate  (cytoplasm)
   Genes: YALI0C19712g
   KEGG R00961
   Note: Reaction included due to orthology and bidirectional BLAST with S. cerevisiae gene, added by getModelFromHomology

79. nucleoside diphosphate kinase, EC 2.7.4.6
   ATP + CDP → ADP + CTP  (cytoplasm)
   Genes: YALI0F09229g
   KEGG R00570
   Note: Reaction included due to orthology with S. cerevisiae gene, added by getModelFromHomology

80. nucleoside triphosphatase, EC 3.6.1.5
   CTP + H2O → CDP + H+ + phosphate  (cytoplasm)
   Genes: YALI0C19712g
   KEGG R00569
   Note: Reaction included due to orthology and bidirectional BLAST with S. cerevisiae gene, added by getModelFromHomology

81. ribonucleotide reductase, EC 1.17.4.1
   CDP + TRX1 → dCDP + H2O + TRX1 disulphide  (cytoplasm)
   Genes: YALI0B03630g or YALI0D03333g or YALI0F31735g
   KEGG R02024

82. nucleoside diphosphate kinase, EC 2.7.4.6
   ATP + dCDP → ADP + dCTP  (cytoplasm)
   Genes: YALI0F09229g
   KEGG R02326
   Note: Reaction included due to orthology with S. cerevisiae gene, added by getModelFromHomology

83. nucleoside diphosphate kinase, EC 2.7.4.6
   ATP + IDP → ADP + ITP  (cytoplasm)
   Genes: YALI0F09229g
   KEGG R00722
   Note: Reaction included due to orthology with S. cerevisiae gene, added by getModelFromHomology

84. nucleoside triphosphatase, EC 3.6.1.5
   H2O + ITP → H+ + IDP + phosphate  (cytoplasm)
   Genes: YALI0C19712g
   Note: Reaction included due to orthology and bidirectional BLAST with S. cerevisiae gene, added by getModelFromHomology

85. Inosine 5'-triphosphate pyrophosphohydrolase, EC 3.6.1.19
   H2O + ITP → diphosphate + H+ + IMP  (cytoplasm)
   Genes: YALI0B22924g
   Note: Reaction included from KEGG

Genes: YALI0A08041g, YALI0E32527g, YALI0E11913g, YALI0F30019g, YALI0D05797g, YALI0F23463g, YALI0E11495g, YALI0B18759g, YALI0B00704g, YALI0F26521g, YALI0B17402g, YALI0E28963g, YALI0E00418g, YALI0D18337g, YALI0F23243g, YALI0E32736g, YALI0F30349g, YALI0B22066g, YALI0C16434g, YALI0D03069g, YALI0B16104g, YALI0E25740g, YALI0E16753g, YALI0D21530g, YALI0D24409g, YALI0C19712g, YALI0F09229g, YALI0F21010g, YALI0E02090g, YALI0E02244g, YALI0E33033g, YALI0B23188g, YALI0B15304g, YALI0E32351g, YALI0B00836g, YALI0F25047g, YALI0B13552g, YALI0F03597g, YALI0B13420g, YALI0F30129g, YALI0F09185g, YALI0B03630g, YALI0D03333g, YALI0F31735g, YALI0B08184g, YALI0F06710g, YALI0F26125g, YALI0A06974g, YALI0F09251g, YALI0F22605g, YALI0A01111g, YALI0B22924g